2173.0 (lanl/friendlyNets): Cysteine and methionine metabolism
Organism: Methanobrevibacter smithii
16 reactions and 16 genes.
The model file names no subsystems; reactions are grouped by the subsystem or pathway that their identifiers have in BiGG, VMH, KEGG or MetaCyc, so a group may be only a fragment of its pathway.

reaction | equation | compartment | EC | gene rule | PMID
rxn00423_c0: acetyl-CoA:L-serine O-acetyltransferase | Acetyl-CoA + L-Serine -> CoA + O-Acetyl-L-serine | cytosol | 2.3.1.30 | BDF81797.1 | -
rxn00649_c0: O3-acetyl-L-serine:hydrogen-sulfide 2-amino-2-carboxyethyltransferase | H2S + O-Acetyl-L-serine -> Acetate + L-Cysteine | cytosol | 2.5.1.47, 2.5.1.65 | BDF81796.1 | -
rxn00647_c0: L-Cysteine:2-oxoglutarate aminotransferase | 2-Oxoglutarate + L-Cysteine <-> Mercaptopyruvate + L-Glutamate | cytosol | 2.6.1.1, 2.6.1.3 | BDF81456.1 or BDF83123.1 or BDF82015.1 or BDF82408.1 | -
rxn15395_c0: O-Succinyl-L-homoserine succinate-lyase (adding cysteine) | L-Cysteine + O-Succinyl-L-homoserine <-> (2R)-2-azaniumyl-4-{[(2R)-2-azaniumyl-2-carboxylatoethyl]sulfanyl}butanoate + Succinate + H+ | cytosol | 2.5.1.48, 4.2.99.9 | BDF81802.1 or BDF81892.1 | -
rxn28338_c0: RXN-721 | L-Cysteine + O-Acetyl-L-homoserine -> Acetate + H+ + (2R)-2-azaniumyl-4-{[(2R)-2-azaniumyl-2-carboxylatoethyl]sulfanyl}butanoate | cytosol | - | - | -
rxn15091_c0: L-cysteine:2-oxoglutarate aminotransferase | 2-Oxoglutarate + L-Cysteine -> D-Glutamate + Mercaptopyruvate | cytosol | 2.6.1.1 | - | -
rxn01022_c0: S-methyl-5'-thioadenosine:phosphate S-methyl-5-thio-alpha-D-ribosyl-transferase | 5-Methylthioadenosine + Phosphate <-> Adenine + methylthioribose-1-phosphate | cytosol | 2.4.2.28 | BDF83109.1 | -
rxn03057_c0: 5-Methylthio-5-deoxy-D-ribose-1-phosphate ketol-isomerase | methylthioribose-1-phosphate <-> methylthioribulose-1-phosphate | cytosol | 5.3.1.23 | BDF82424.1 | -
rxn05957_c0: O4-succinyl-L-homoserine:hydrogen sulfide S-(3-amino-3-carboxypropyl)transferase | O-Succinyl-L-homoserine + H2S -> Succinate + Homocysteine | cytosol | 2.5.1.-, 2.5.1.48 | BDF81802.1 or BDF81892.1 | -
rxn03052_c0: 5-Methyltetrahydropteroyltri-L-glutamate:L-homocysteine S-methyltransferase | Homocysteine + 5-Methyltetrahydropteroyltri-L-glutamate <-> L-Methionine + Tetrahydropteroyltri-L-glutamate | cytosol | 2.1.1.14 | BDF81960.1 | -
rxn00126_c0: ATP:L-methionine S-adenosyltransferase | H2O + ATP + L-Methionine -> Phosphate + PPi + S-Adenosyl-L-methionine + H+ | cytosol | 2.5.1.6 | BDF82971.1 | -
rxn06077_c0: L-methionine:oxidized-thioredoxin S-oxidoreductase | H2O + L-Methionine + trdox <-> L-Methionine S-oxide + trdrd | cytosol | 1.8.4.13, 1.8.4.14 | BDF81481.1 | -
rxn06078_c0: O-acetyl-L-homoserine acetate-lyase (L-homocysteine forming) | O-Acetyl-L-homoserine + H2S2O3 + trdrd -> Acetate + H+ + Sulfite + Homocysteine + trdox | cytosol | - | BDF81802.1 or BDF81892.1 | -
rxn00141_c0: S-Adenosyl-L-homocysteine hydrolase | H2O + S-Adenosyl-homocysteine <-> Homocysteine + Adenosine | cytosol | 3.3.1.1 | BDF83042.1 | -
rxn01303_c0: Acetyl-CoA:L-homoserine O-acetyltransferase | Acetyl-CoA + L-Homoserine -> CoA + O-Acetyl-L-homoserine | cytosol | 2.3.1.31 | BDF81572.1 or BDF81891.1 | -
rxn00952_c0: O-acetyl-L-homoserine:hydrogen sulfide S-(3-amino-3-carboxypropyl)transferase | H2S + O-Acetyl-L-homoserine -> Acetate + Homocysteine | cytosol | 2.5.1.49, 4.2.99.10 | BDF81802.1 or BDF81892.1 | -

Genes: BDF81797.1, BDF81796.1, BDF82424.1, BDF83109.1, BDF81802.1, BDF81892.1, BDF81960.1, BDF82971.1, BDF81456.1, BDF83123.1, BDF82015.1, BDF82408.1, BDF81481.1, BDF81572.1, BDF81891.1, BDF83042.1